One subsystem of H. lacustris v0.0.1 (asaldivar93/haematococcus_lacustris), a genome-scale metabolic model of an organism or community that the file does not name: 359 reactions and 24 genes (part 1 of 4).

- Glycerol 3-phosphate + Palmitoyl-ACP (n-C16:0ACP) -> 1-hexadecanoyl-sn-glycerol 3-phosphate + acyl carrier protein in the chloroplast. glycerol-3-phosphate acyltransferase (C16:0) (EC 2.3.1.15), encoded by KAJ9513800.1. MetaNetX MNXR99857.
- 1-hexadecanoyl-sn-glycerol 3-phosphate + cis-octadec-9-enoyl-[acyl-carrier protein] ((9Z)-n-C18:1) -> acyl carrier protein + 1-hexadecanoyl,2-(9Z)-octadecenoyl-sn-glycerol 3-phosphate in the chloroplast. 1-hexadecanoyl-sn-glycerol 3-phosphate O-acyltransferase ((9Z)-C18:1) (ACP substrate), no gene assigned. MetaNetX MNXR95562.
- H2O + 1-hexadecanoyl,2-(9Z)-octadecenoyl-sn-glycerol 3-phosphate -> 1,2-Diacyl-sn-glycerol (1-hexadecanoyl,2-(9Z)-octadecenoyl, 16:0/18:1(9Z)) + Phosphate in the chloroplast. phosphatidate phosphatase (16:0/18:1(9Z)), chloroplast, encoded by KAJ9528014.1. MetaNetX MNXR102352.
- 1,2-Diacyl-sn-glycerol (1-hexadecanoyl,2-(9Z)-octadecenoyl, 16:0/18:1(9Z)) + ATP -> ADP + H+ + 1-hexadecanoyl,2-(9Z)-octadecenoyl-sn-glycerol 3-phosphate in the chloroplast. diacylglycerol kinase (16:0/18:1(9Z)), chloroplast, encoded by KAJ9525409.1. MetaNetX MNXR97096.
- 1-hexadecanoyl-sn-glycerol 3-phosphate + Palmitoyl-ACP (n-C16:0ACP) -> acyl carrier protein + 1,2-dihexadecanoyl-sn-glycerol 3-phosphate in the chloroplast. 1-hexadecanoyl-sn-glycerol 3-phosphate O-acyltransferase (n-C16:0) (ACP substrate) (EC 2.3.1.51), no gene assigned. MetaNetX MNXR95561.
- H2O + 1,2-dihexadecanoyl-sn-glycerol 3-phosphate -> 1,2-Diacyl-sn-glycerol (dihexadecanoyl, n-C16:0) + Phosphate in the chloroplast. Phosphatidate phosphatase (n-C16:0) (EC 3.1.3.4), encoded by KAJ9528014.1. MetaNetX MNXR102350.
- 1,2-Diacyl-sn-glycerol (dihexadecanoyl, n-C16:0) + ATP -> ADP + H+ + 1,2-dihexadecanoyl-sn-glycerol 3-phosphate in the chloroplast. diacylglycerol kinase (n-C16:0) (EC 2.7.1.107), encoded by KAJ9525409.1. MetaNetX MNXR97094.
- 1,2-Diacyl-sn-glycerol (dihexadecanoyl, n-C16:0) + UDP-6-sulfoquinovose -> H+ + Sulfoquinovosyldiacylglycerol (dihexadecanoyl, n-C16:0) + UDP in the chloroplast. sulfolipid synthase (16:0/16:0), encoded by KAJ9516133.1. MetaNetX MNXR104507.
- Glycerol 3-phosphate + Octadecanoyl-ACP (n-C18:0ACP) -> 1-octadecanoyl-sn-glycerol 3-phosphate + acyl carrier protein in the chloroplast. glycerol-3-phosphate acyltransferase (C18:0) (EC 2.3.1.15), encoded by KAJ9513800.1. MetaNetX MNXR99860.
- 1-octadecanoyl-sn-glycerol 3-phosphate + cis-octadec-9-enoyl-[acyl-carrier protein] ((9Z)-n-C18:1) -> acyl carrier protein + 1-octadecanoyl,2-(9Z)-octadecenoyl-sn-glycerol 3-phosphate in the chloroplast. 1-octadecanoyl-sn-glycerol 3-phosphate O-acyltransferase ((9Z)-C18:1) (ACP substrate), no gene assigned. MetaNetX MNXR95566.
- H2O + 1-octadecanoyl,2-(9Z)-octadecenoyl-sn-glycerol 3-phosphate -> 1,2-Diacyl-sn-glycerol (1-octadecanoyl,2-(9Z)-octadecenoyl, 18:0/18:1(9Z)) + Phosphate in the chloroplast. phosphatidate phosphatase (18:0/18:1(9Z)), chloroplast, encoded by KAJ9528014.1. MetaNetX MNXR102355.
- 1,2-Diacyl-sn-glycerol (1-octadecanoyl,2-(9Z)-octadecenoyl, 18:0/18:1(9Z)) + ATP -> ADP + H+ + 1-octadecanoyl,2-(9Z)-octadecenoyl-sn-glycerol 3-phosphate in the chloroplast. diacylglycerol kinase (18:0/18:1(9Z)), chloroplast, encoded by KAJ9525409.1. MetaNetX MNXR97099.
- Glycerol 3-phosphate + cis-octadec-9-enoyl-[acyl-carrier protein] ((9Z)-n-C18:1) -> 1-octadec-9-enoyl-sn-glycerol 3-phosphate + acyl carrier protein in the chloroplast. glycerol-3-phosphate acyltransferase ((9Z)-C18:1), encoded by KAJ9513800.1. MetaNetX MNXR99864.
- 1-octadec-9-enoyl-sn-glycerol 3-phosphate + Palmitoyl-ACP (n-C16:0ACP) -> acyl carrier protein + 1-(9Z)-octadecenoyl,2-hexadecanoyl-sn-glycerol 3-phosphate in the chloroplast. 1-octadec-9-enoyl-sn-glycerol 3-phosphateO-acyltransferase (n-C16:0) (ACP substrate), no gene assigned. MetaNetX MNXR95570.
- H2O + 1-(9Z)-octadecenoyl,2-hexadecanoyl-sn-glycerol 3-phosphate -> 1,2-Diacyl-sn-glycerol (1-(9Z)-octadecenoyl,2-hexadecanoyl, 18:1(9Z)/16:0) + Phosphate in the chloroplast. phosphatidate phosphatase (18:1(9Z)/16:0), encoded by KAJ9528014.1. MetaNetX MNXR102359.
- 1,2-Diacyl-sn-glycerol (1-(9Z)-octadecenoyl,2-hexadecanoyl, 18:1(9Z)/16:0) + ATP -> ADP + H+ + 1-(9Z)-octadecenoyl,2-hexadecanoyl-sn-glycerol 3-phosphate in the chloroplast. diacylglycerol kinase (18:1(9Z)/16:0), encoded by KAJ9525409.1. MetaNetX MNXR97103.
- 1,2-Diacyl-sn-glycerol (1-(9Z)-octadecenoyl,2-hexadecanoyl, 18:1(9Z)/16:0) + UDP-galactose -> H+ + Monogalactosyldiacylglycerol (1-(9Z)-octadecenoyl,2-hexadecanoyl, 18:1(9Z)/16:0) + UDP in the chloroplast. monogalactosyldiacylglycerol synthase (18:1(9Z)/16:0), encoded by KAJ9507481.1. MetaNetX MNXR101530.
- Monogalactosyldiacylglycerol (1-(9Z)-octadecenoyl,2-hexadecanoyl, 18:1(9Z)/16:0) + UDP-galactose -> Digalactosyldiacylglycerol (1-(9Z)-octadecenoyl,2-hexadecanoyl, 18:1(9Z)/16:0) + H+ + UDP in the chloroplast. digalactosyldiacylglycerol synthase (18:1(9Z)/16:0), encoded by KAJ9525191.1. MetaNetX MNXR97296.
- Digalactosyldiacylglycerol (1-(9Z)-octadecenoyl,2-hexadecanoyl, 18:1(9Z)/16:0) + 2 Reduced ferredoxin + 2 H+ + O2 -> Digalactosyldiacylglycerol (1-(9Z)-octadecenoyl,2-(7Z)-hexadecenoyl, 18:1(9Z)/16:1(7Z)) + 2 Oxidized ferredoxin + 2 H2O in the chloroplast. digalatcosyldiacylglycerol palmitate delta7-desaturase (18:1(9Z)/16:1(7Z)), encoded by KAJ9521093.1. MetaNetX MNXR97278.
- Digalactosyldiacylglycerol (1-(9Z)-octadecenoyl,2-(7Z)-hexadecenoyl, 18:1(9Z)/16:1(7Z)) + H2O -> D-Galactose + Monogalactosyldiacylglycerol (1-(9Z)-octadecenoyl,2-(7Z)-hexadecenoyl, 18:1(9Z)/16:1(7Z)) in the chloroplast. digalactosyl-diacylglycerol galactohydrolase (18:1(9Z)/16:1(7Z)), encoded by KAJ9521015.1. MetaNetX MNXR97281.
- 2 Reduced ferredoxin + 2 H+ + Monogalactosyldiacylglycerol (1-(9Z)-octadecenoyl,2-(7Z)-hexadecenoyl, 18:1(9Z)/16:1(7Z)) + O2 -> 2 Oxidized ferredoxin + 2 H2O + Monogalactosyldiacylglycerol (1-(9Z)-octadecenoyl,2-(7Z,10Z)-hexadecadienoyl, 18:1(9Z)/16:2(7Z,10Z)) in the chloroplast. omega-6 desaturase (18:1(9Z)/16:2(7Z,10Z)) (MGDG), encoded by KAJ9518868.1. MetaNetX MNXR101542.
- 2 Reduced ferredoxin + 2 H+ + Monogalactosyldiacylglycerol (1-(9Z)-octadecenoyl,2-(7Z,10Z)-hexadecadienoyl, 18:1(9Z)/16:2(7Z,10Z)) + O2 -> 2 Oxidized ferredoxin + 2 H2O + Monogalactosyldiacylglycerol (1-(9Z)-octadecenoyl,2-(7Z,10Z,13Z)-hexadecatrienoyl, 18:1(9Z)/16:3(7Z,10Z,13Z)) in the chloroplast. omega-3 desaturase (18:1(9Z)/16:3(7Z,10Z,13Z)) (MGDG), encoded by KAJ9518868.1. MetaNetX MNXR101532.
- 2 Reduced ferredoxin + 2 H+ + Monogalactosyldiacylglycerol (1-(9Z)-octadecenoyl,2-(7Z,10Z,13Z)-hexadecatrienoyl, 18:1(9Z)/16:3(7Z,10Z,13Z)) + O2 -> 2 Oxidized ferredoxin + 2 H2O + Monogalactosyldiacylglycerol (1-(9Z)-octadecenoyl,2-(4Z,7Z,10Z,13Z)-hexadecatetraenoyl, 18:1(9Z)/16:4(4Z,7Z,10Z,13Z)) in the chloroplast. monogalatcosyldiacylglycerol 16-carbon delta4-desaturase (18:1(9Z)/16:4(4Z,7Z,10Z,13Z)), encoded by KAJ9522826.1. MetaNetX MNXR101523.
- 2 Reduced ferredoxin + 2 H+ + Monogalactosyldiacylglycerol (1-(9Z)-octadecenoyl,2-(4Z,7Z,10Z,13Z)-hexadecatetraenoyl, 18:1(9Z)/16:4(4Z,7Z,10Z,13Z)) + O2 -> 2 Oxidized ferredoxin + 2 H2O + Monogalactosyldiacylglycerol (1-(9Z,12Z)-octadecadienoyl,2-(4Z,7Z,10Z,13Z)-hexadecatetraenoyl, 18:2(9Z,12Z)/16:4(4Z,7Z,10Z,13Z)) in the chloroplast. omega-6 desaturase (18:2(9Z,12Z)/16:4(4Z,7Z,10Z,13Z)), encoded by KAJ9518868.1. MetaNetX MNXR101549.
- 2 Reduced ferredoxin + 2 H+ + Monogalactosyldiacylglycerol (1-(9Z,12Z)-octadecadienoyl,2-(4Z,7Z,10Z,13Z)-hexadecatetraenoyl, 18:2(9Z,12Z)/16:4(4Z,7Z,10Z,13Z)) + O2 -> 2 Oxidized ferredoxin + 2 H2O + Monogalactosyldiacylglycerol (1-(9Z,12Z,15Z)-octadecatrienoyl,2-(4Z,7Z,10Z,13Z)-hexadecatetraenoyl, 18:3(9Z,12Z,15Z)/16:4(4Z,7Z,10Z,13Z)) in the chloroplast. omega-3 desaturase (18:3(9Z,12Z,15Z)/16:4(4Z,7Z,10Z,13Z)) (MGDG), encoded by KAJ9518868.1. MetaNetX MNXR101540.
- 2 Reduced ferredoxin + 2 H+ + Monogalactosyldiacylglycerol (1-(9Z)-octadecenoyl,2-(7Z,10Z,13Z)-hexadecatrienoyl, 18:1(9Z)/16:3(7Z,10Z,13Z)) + O2 -> 2 Oxidized ferredoxin + 2 H2O + Monogalactosyldiacylglycerol (1-(9Z,12Z)-octadecadienoyl,2-(7Z,10Z,13Z)-hexadecatrienoyl, 18:2(9Z,12Z)/16:3(7Z,10Z,13Z)) in the chloroplast. omega-6 desaturase (18:2(9Z,12Z)/16:3(7Z,10Z,13Z)) (MGDG), encoded by KAJ9518868.1. MetaNetX MNXR101548.
- 2 Reduced ferredoxin + 2 H+ + Monogalactosyldiacylglycerol (1-(9Z,12Z)-octadecadienoyl,2-(7Z,10Z,13Z)-hexadecatrienoyl, 18:2(9Z,12Z)/16:3(7Z,10Z,13Z)) + O2 -> 2 Oxidized ferredoxin + 2 H2O + Monogalactosyldiacylglycerol (1-(9Z,12Z)-octadecadienoyl,2-(4Z,7Z,10Z,13Z)-hexadecatetraenoyl, 18:2(9Z,12Z)/16:4(4Z,7Z,10Z,13Z)) in the chloroplast. monogalatcosyldiacylglycerol 16-carbon delta4-desaturase (18:2(9Z,12Z)/16:4(4Z,7Z,10Z,13Z)), encoded by KAJ9522826.1. MetaNetX MNXR101525.
- 2 Reduced ferredoxin + 2 H+ + Monogalactosyldiacylglycerol (1-(9Z,12Z)-octadecadienoyl,2-(7Z,10Z,13Z)-hexadecatrienoyl, 18:2(9Z,12Z)/16:3(7Z,10Z,13Z)) + O2 -> 2 Oxidized ferredoxin + 2 H2O + Monogalactosyldiacylglycerol (1-(9Z,12Z,15Z)-octadecatrienoyl,2-(7Z,10Z,13Z)-hexadecatrienoyl, 18:3(9Z,12Z,15Z)/16:3(7Z,10Z,13Z)) in the chloroplast. omega-3 desaturase (18:3(9Z,12Z,15Z)/16:3(7Z,10Z,13Z)) (MGDG), encoded by KAJ9518868.1. MetaNetX MNXR101538.
- 2 Reduced ferredoxin + 2 H+ + Monogalactosyldiacylglycerol (1-(9Z,12Z,15Z)-octadecatrienoyl,2-(7Z,10Z,13Z)-hexadecatrienoyl, 18:3(9Z,12Z,15Z)/16:3(7Z,10Z,13Z)) + O2 -> 2 Oxidized ferredoxin + 2 H2O + Monogalactosyldiacylglycerol (1-(9Z,12Z,15Z)-octadecatrienoyl,2-(4Z,7Z,10Z,13Z)-hexadecatetraenoyl, 18:3(9Z,12Z,15Z)/16:4(4Z,7Z,10Z,13Z)) in the chloroplast. omega-3 desaturase (18:3(9Z,12Z,15Z)/16:4(4Z,7Z,10Z,13Z)) (MGDG), encoded by KAJ9518868.1. MetaNetX MNXR101541.
- 2 Reduced ferredoxin + 2 H+ + Monogalactosyldiacylglycerol (1-(9Z)-octadecenoyl,2-(7Z,10Z)-hexadecadienoyl, 18:1(9Z)/16:2(7Z,10Z)) + O2 -> 2 Oxidized ferredoxin + 2 H2O + Monogalactosyldiacylglycerol (1-(9Z,12Z)-octadecadienoyl,2-(7Z,10Z)-hexadecadienoyl, 18:2(9Z,12Z)/16:2(7Z,10Z)) in the chloroplast. omega-6 desaturase (18:2(9Z,12Z)/16:2(7Z,10Z)) (MGDG), encoded by KAJ9518868.1. MetaNetX MNXR101546.
- 2 Reduced ferredoxin + 2 H+ + Monogalactosyldiacylglycerol (1-(9Z,12Z)-octadecadienoyl,2-(7Z,10Z)-hexadecadienoyl, 18:2(9Z,12Z)/16:2(7Z,10Z)) + O2 -> 2 Oxidized ferredoxin + 2 H2O + Monogalactosyldiacylglycerol (1-(9Z,12Z)-octadecadienoyl,2-(4Z,7Z,10Z)-hexadecatrienoyl, 18:2(9Z,12Z)/16:3(4Z,7Z,10Z)) in the chloroplast. monogalatcosyldiacylglycerol 16-carbon delta4-desaturase (18:2(9Z,12Z)/16:3(4Z,7Z,10Z)), encoded by KAJ9522826.1. MetaNetX MNXR101524.
- 2 Reduced ferredoxin + 2 H+ + Monogalactosyldiacylglycerol (1-(9Z,12Z)-octadecadienoyl,2-(4Z,7Z,10Z)-hexadecatrienoyl, 18:2(9Z,12Z)/16:3(4Z,7Z,10Z)) + O2 -> 2 Oxidized ferredoxin + 2 H2O + Monogalactosyldiacylglycerol (1-(9Z,12Z)-octadecadienoyl,2-(4Z,7Z,10Z,13Z)-hexadecatetraenoyl, 18:2(9Z,12Z)/16:4(4Z,7Z,10Z,13Z)) in the chloroplast. omega-3 desaturase (18:2(9Z,12Z)/16:4(4Z,7Z,10Z,13Z)), encoded by KAJ9518868.1. MetaNetX MNXR101534.
- 2 Reduced ferredoxin + 2 H+ + Monogalactosyldiacylglycerol (1-(9Z,12Z)-octadecadienoyl,2-(4Z,7Z,10Z)-hexadecatrienoyl, 18:2(9Z,12Z)/16:3(4Z,7Z,10Z)) + O2 -> 2 Oxidized ferredoxin + 2 H2O + Monogalactosyldiacylglycerol (1-(9Z,12Z,15Z)-octadecatrienoyl,2-(4Z,7Z,10Z)-hexadecatrienoyl, 18:3(9Z,12Z,15Z)/16:3(4Z,7Z,10Z)) in the chloroplast. omega-3 desaturase (18:3(9Z,12Z,15Z)/16:3(4Z,7Z,10Z)) (MGDG), encoded by KAJ9518868.1. MetaNetX MNXR101537.
- 2 Reduced ferredoxin + 2 H+ + Monogalactosyldiacylglycerol (1-(9Z,12Z,15Z)-octadecatrienoyl,2-(4Z,7Z,10Z)-hexadecatrienoyl, 18:3(9Z,12Z,15Z)/16:3(4Z,7Z,10Z)) + O2 -> 2 Oxidized ferredoxin + 2 H2O + Monogalactosyldiacylglycerol (1-(9Z,12Z,15Z)-octadecatrienoyl,2-(4Z,7Z,10Z,13Z)-hexadecatetraenoyl, 18:3(9Z,12Z,15Z)/16:4(4Z,7Z,10Z,13Z)) in the chloroplast. monogalatcosyldiacylglycerol 16-carbon delta4-desaturase (18:3(9Z,12Z,15Z)/16:4(4Z,7Z,10Z,13Z)), encoded by KAJ9522826.1. MetaNetX MNXR101527.
- 2 Reduced ferredoxin + 2 H+ + Monogalactosyldiacylglycerol (1-(9Z,12Z)-octadecadienoyl,2-(7Z,10Z)-hexadecadienoyl, 18:2(9Z,12Z)/16:2(7Z,10Z)) + O2 -> 2 Oxidized ferredoxin + 2 H2O + Monogalactosyldiacylglycerol (1-(9Z,12Z)-octadecadienoyl,2-(7Z,10Z,13Z)-hexadecatrienoyl, 18:2(9Z,12Z)/16:3(7Z,10Z,13Z)) in the chloroplast. omega-3 desaturase (18:2(9Z,12Z)/16:3(7Z,10Z,13Z)) (MGDG), encoded by KAJ9518868.1. MetaNetX MNXR101533.
- 2 Reduced ferredoxin + 2 H+ + Monogalactosyldiacylglycerol (1-(9Z,12Z)-octadecadienoyl,2-(7Z,10Z)-hexadecadienoyl, 18:2(9Z,12Z)/16:2(7Z,10Z)) + O2 -> 2 Oxidized ferredoxin + 2 H2O + Monogalactosyldiacylglycerol (1-(9Z,12Z,15Z)-octadecatrienoyl,2-(7Z,10Z)-hexadecadienoyl, 18:3(9Z,12Z,15Z)/16:2(7Z,10Z)) in the chloroplast. omega-3 desaturase (18:3(9Z,12Z,15Z)/16:2(7Z,10Z)) (MGDG), encoded by KAJ9518868.1. MetaNetX MNXR101536.
- 2 Reduced ferredoxin + 2 H+ + Monogalactosyldiacylglycerol (1-(9Z,12Z,15Z)-octadecatrienoyl,2-(7Z,10Z)-hexadecadienoyl, 18:3(9Z,12Z,15Z)/16:2(7Z,10Z)) + O2 -> 2 Oxidized ferredoxin + 2 H2O + Monogalactosyldiacylglycerol (1-(9Z,12Z,15Z)-octadecatrienoyl,2-(4Z,7Z,10Z)-hexadecatrienoyl, 18:3(9Z,12Z,15Z)/16:3(4Z,7Z,10Z)) in the chloroplast. monogalatcosyldiacylglycerol 16-carbon delta4-desaturase (18:3(9Z,12Z,15Z)/16:3(4Z,7Z,10Z)), encoded by KAJ9522826.1. MetaNetX MNXR101526.
- 2 Reduced ferredoxin + 2 H+ + Monogalactosyldiacylglycerol (1-(9Z,12Z,15Z)-octadecatrienoyl,2-(7Z,10Z)-hexadecadienoyl, 18:3(9Z,12Z,15Z)/16:2(7Z,10Z)) + O2 -> 2 Oxidized ferredoxin + 2 H2O + Monogalactosyldiacylglycerol (1-(9Z,12Z,15Z)-octadecatrienoyl,2-(7Z,10Z,13Z)-hexadecatrienoyl, 18:3(9Z,12Z,15Z)/16:3(7Z,10Z,13Z)) in the chloroplast. omega-3 desaturase (18:3(9Z,12Z,15Z)/16:3(7Z,10Z,13Z)) (MGDG), encoded by KAJ9518868.1. MetaNetX MNXR101539.
- 2 Reduced ferredoxin + 2 H+ + Monogalactosyldiacylglycerol (1-(9Z)-octadecenoyl,2-(7Z)-hexadecenoyl, 18:1(9Z)/16:1(7Z)) + O2 -> 2 Oxidized ferredoxin + 2 H2O + Monogalactosyldiacylglycerol (1-(9Z,12Z)-octadecadienoyl,2-(7Z)-hexadecenoyl, 18:2(9Z,12Z)/16:1(7Z)) in the chloroplast. omega-6 desaturase (18:2(9Z,12Z)/16:1(7Z)) (MGDG), encoded by KAJ9518868.1. MetaNetX MNXR101544.
- 2 Reduced ferredoxin + 2 H+ + Monogalactosyldiacylglycerol (1-(9Z,12Z)-octadecadienoyl,2-(7Z)-hexadecenoyl, 18:2(9Z,12Z)/16:1(7Z)) + O2 -> 2 Oxidized ferredoxin + 2 H2O + Monogalactosyldiacylglycerol (1-(9Z,12Z)-octadecadienoyl,2-(7Z,10Z)-hexadecadienoyl, 18:2(9Z,12Z)/16:2(7Z,10Z)) in the chloroplast. omega-6 desaturase (18:2(9Z,12Z)/16:2(7Z,10Z)) (MGDG), encoded by KAJ9518868.1. MetaNetX MNXR101547.
- Digalactosyldiacylglycerol (1-(9Z)-octadecenoyl,2-(7Z)-hexadecenoyl, 18:1(9Z)/16:1(7Z)) + 2 Reduced ferredoxin + 2 H+ + O2 -> Digalactosyldiacylglycerol (1-(9Z)-octadecenoyl,2-(7Z,10Z)-hexadecadienoyl, 18:1(9Z)/16:2(7Z,10Z)) + 2 Oxidized ferredoxin + 2 H2O in the chloroplast. omega-6 desaturase (18:1(9Z)/16:2(7Z,10Z)) (DGDG), encoded by KAJ9518868.1. MetaNetX MNXR97306.
- Digalactosyldiacylglycerol (1-(9Z)-octadecenoyl,2-(7Z,10Z)-hexadecadienoyl, 18:1(9Z)/16:2(7Z,10Z)) + 2 Reduced ferredoxin + 2 H+ + O2 -> Digalactosyldiacylglycerol (1-(9Z)-octadecenoyl,2-(4Z,7Z,10Z)-hexadecatrienoyl, 18:1(9Z)/16:3(4Z,7Z,10Z)) + 2 Oxidized ferredoxin + 2 H2O in the chloroplast. digalatcosyldiacylglycerol 16-carbon delta4-desaturase (18:1(9Z)/16:3(4Z,7Z,10Z)), encoded by KAJ9522826.1. MetaNetX MNXR97274.
- Digalactosyldiacylglycerol (1-(9Z)-octadecenoyl,2-(4Z,7Z,10Z)-hexadecatrienoyl, 18:1(9Z)/16:3(4Z,7Z,10Z)) + 2 Reduced ferredoxin + 2 H+ + O2 -> Digalactosyldiacylglycerol (1-(9Z,12Z)-octadecadienoyl,2-(4Z,7Z,10Z)-hexadecatrienoyl, 18:2(9Z,12Z)/16:3(4Z,7Z,10Z)) + 2 Oxidized ferredoxin + 2 H2O in the chloroplast. omega-6 desaturase (18:2(9Z,12Z)/16:3(4Z,7Z,10Z)), encoded by KAJ9518868.1. MetaNetX MNXR97312.
- Digalactosyldiacylglycerol (1-(9Z,12Z)-octadecadienoyl,2-(4Z,7Z,10Z)-hexadecatrienoyl, 18:2(9Z,12Z)/16:3(4Z,7Z,10Z)) + H2O -> D-Galactose + Monogalactosyldiacylglycerol (1-(9Z,12Z)-octadecadienoyl,2-(4Z,7Z,10Z)-hexadecatrienoyl, 18:2(9Z,12Z)/16:3(4Z,7Z,10Z)) in the chloroplast. digalactosyl-diacylglycerol galactohydrolase (18:2(9Z,12Z)/16:3(4Z,7Z,10Z)), encoded by KAJ9521015.1. MetaNetX MNXR97289.
- Digalactosyldiacylglycerol (1-(9Z,12Z)-octadecadienoyl,2-(4Z,7Z,10Z)-hexadecatrienoyl, 18:2(9Z,12Z)/16:3(4Z,7Z,10Z)) + 2 Reduced ferredoxin + 2 H+ + O2 -> Digalactosyldiacylglycerol (1-(9Z,12Z,15Z)-octadecatrienoyl,2-(4Z,7Z,10Z)-hexadecatrienoyl, 18:3(9Z,12Z,15Z)/16:3(4Z,7Z,10Z)) + 2 Oxidized ferredoxin + 2 H2O in the chloroplast. omega-3 desaturase (18:3(9Z,12Z,15Z)/16:3(4Z,7Z,10Z)) (DGDG), encoded by KAJ9518868.1. MetaNetX MNXR97302.
- Digalactosyldiacylglycerol (1-(9Z,12Z,15Z)-octadecatrienoyl,2-(4Z,7Z,10Z)-hexadecatrienoyl, 18:3(9Z,12Z,15Z)/16:3(4Z,7Z,10Z)) + 2 Reduced ferredoxin + 2 H+ + O2 -> Digalactosyldiacylglycerol (1-(9Z,12Z,15Z)-octadecatrienoyl,2-(4Z,7Z,10Z,13Z)-hexadecatetraenoyl, 18:3(9Z,12Z,15Z)/16:4(4Z,7Z,10Z,13Z)) + 2 Oxidized ferredoxin + 2 H2O in the chloroplast. digalatcosyldiacylglycerol 16-carbon delta4-desaturase (18:3(9Z,12Z,15Z)/16:4(4Z,7Z,10Z,13Z)), encoded by KAJ9522826.1. MetaNetX MNXR97277.
- Digalactosyldiacylglycerol (1-(9Z,12Z,15Z)-octadecatrienoyl,2-(4Z,7Z,10Z,13Z)-hexadecatetraenoyl, 18:3(9Z,12Z,15Z)/16:4(4Z,7Z,10Z,13Z)) + H2O -> D-Galactose + Monogalactosyldiacylglycerol (1-(9Z,12Z,15Z)-octadecatrienoyl,2-(4Z,7Z,10Z,13Z)-hexadecatetraenoyl, 18:3(9Z,12Z,15Z)/16:4(4Z,7Z,10Z,13Z)) in the chloroplast. digalactosyl-diacylglycerol galactohydrolase (18:3(9Z,12Z,15Z)/16:4(4Z,7Z,10Z,13Z)), encoded by KAJ9521015.1. MetaNetX MNXR97295.
- Digalactosyldiacylglycerol (1-(9Z,12Z,15Z)-octadecatrienoyl,2-(4Z,7Z,10Z)-hexadecatrienoyl, 18:3(9Z,12Z,15Z)/16:3(4Z,7Z,10Z)) + H2O -> D-Galactose + Monogalactosyldiacylglycerol (1-(9Z,12Z,15Z)-octadecatrienoyl,2-(4Z,7Z,10Z)-hexadecatrienoyl, 18:3(9Z,12Z,15Z)/16:3(4Z,7Z,10Z)) in the chloroplast. digalactosyl-diacylglycerol galactohydrolase (18:3(9Z,12Z,15Z)/16:3(4Z,7Z,10Z)), encoded by KAJ9521015.1. MetaNetX MNXR97293.
- Digalactosyldiacylglycerol (1-(9Z)-octadecenoyl,2-(7Z,10Z)-hexadecadienoyl, 18:1(9Z)/16:2(7Z,10Z)) + H2O -> D-Galactose + Monogalactosyldiacylglycerol (1-(9Z)-octadecenoyl,2-(7Z,10Z)-hexadecadienoyl, 18:1(9Z)/16:2(7Z,10Z)) in the chloroplast. digalactosyl-diacylglycerol galactohydrolase (18:1(9Z)/16:2(7Z,10Z)), encoded by KAJ9521015.1. MetaNetX MNXR97283.
- Digalactosyldiacylglycerol (1-(9Z)-octadecenoyl,2-(7Z,10Z)-hexadecadienoyl, 18:1(9Z)/16:2(7Z,10Z)) + 2 Reduced ferredoxin + 2 H+ + O2 -> Digalactosyldiacylglycerol (1-(9Z)-octadecenoyl,2-(7Z,10Z,13Z)-hexadecatrienoyl, 18:1(9Z)/16:3(7Z,10Z,13Z)) + 2 Oxidized ferredoxin + 2 H2O in the chloroplast. omega-3 desaturase (18:1(9Z)/16:3(7Z,10Z,13Z)) (DGDG), encoded by KAJ9518868.1. MetaNetX MNXR97298.
- Digalactosyldiacylglycerol (1-(9Z)-octadecenoyl,2-(7Z,10Z,13Z)-hexadecatrienoyl, 18:1(9Z)/16:3(7Z,10Z,13Z)) + H2O -> D-Galactose + Monogalactosyldiacylglycerol (1-(9Z)-octadecenoyl,2-(7Z,10Z,13Z)-hexadecatrienoyl, 18:1(9Z)/16:3(7Z,10Z,13Z)) in the chloroplast. digalactosyl-diacylglycerol galactohydrolase (18:1(9Z)/16:3(7Z,10Z,13Z)), encoded by KAJ9521015.1. MetaNetX MNXR97284.
- Digalactosyldiacylglycerol (1-(9Z)-octadecenoyl,2-(7Z,10Z,13Z)-hexadecatrienoyl, 18:1(9Z)/16:3(7Z,10Z,13Z)) + 2 Reduced ferredoxin + 2 H+ + O2 -> Digalactosyldiacylglycerol (1-(9Z,12Z)-octadecadienoyl,2-(7Z,10Z,13Z)-hexadecatrienoyl, 18:2(9Z,12Z)/16:3(7Z,10Z,13Z)) + 2 Oxidized ferredoxin + 2 H2O in the chloroplast. omega-6 desaturase (18:2(9Z,12Z)/16:3(7Z,10Z,13Z)) (DGDG), encoded by KAJ9518868.1. MetaNetX MNXR97313.
- Digalactosyldiacylglycerol (1-(9Z,12Z)-octadecadienoyl,2-(7Z,10Z,13Z)-hexadecatrienoyl, 18:2(9Z,12Z)/16:3(7Z,10Z,13Z)) + H2O -> D-Galactose + Monogalactosyldiacylglycerol (1-(9Z,12Z)-octadecadienoyl,2-(7Z,10Z,13Z)-hexadecatrienoyl, 18:2(9Z,12Z)/16:3(7Z,10Z,13Z)) in the chloroplast. digalactosyl-diacylglycerol galactohydrolase (18:2(9Z,12Z)/16:3(7Z,10Z,13Z)), encoded by KAJ9521015.1. MetaNetX MNXR97290.
- Digalactosyldiacylglycerol (1-(9Z,12Z)-octadecadienoyl,2-(7Z,10Z,13Z)-hexadecatrienoyl, 18:2(9Z,12Z)/16:3(7Z,10Z,13Z)) + 2 Reduced ferredoxin + 2 H+ + O2 -> Digalactosyldiacylglycerol (1-(9Z,12Z,15Z)-octadecatrienoyl,2-(7Z,10Z,13Z)-hexadecatrienoyl, 18:3(9Z,12Z,15Z)/16:3(7Z,10Z,13Z)) + 2 Oxidized ferredoxin + 2 H2O in the chloroplast. omega-3 desaturase (18:3(9Z,12Z,15Z)/16:3(7Z,10Z,13Z)) (DGDG), encoded by KAJ9518868.1. MetaNetX MNXR97303.
- Digalactosyldiacylglycerol (1-(9Z,12Z,15Z)-octadecatrienoyl,2-(7Z,10Z,13Z)-hexadecatrienoyl, 18:3(9Z,12Z,15Z)/16:3(7Z,10Z,13Z)) + H2O -> D-Galactose + Monogalactosyldiacylglycerol (1-(9Z,12Z,15Z)-octadecatrienoyl,2-(7Z,10Z,13Z)-hexadecatrienoyl, 18:3(9Z,12Z,15Z)/16:3(7Z,10Z,13Z)) in the chloroplast. digalactosyl-diacylglycerol galactohydrolase (18:3(9Z,12Z,15Z)/16:3(7Z,10Z,13Z)), encoded by KAJ9521015.1. MetaNetX MNXR97294.
- Digalactosyldiacylglycerol (1-(9Z,12Z,15Z)-octadecatrienoyl,2-(7Z,10Z,13Z)-hexadecatrienoyl, 18:3(9Z,12Z,15Z)/16:3(7Z,10Z,13Z)) + 2 Reduced ferredoxin + 2 H+ + O2 -> Digalactosyldiacylglycerol (1-(9Z,12Z,15Z)-octadecatrienoyl,2-(4Z,7Z,10Z,13Z)-hexadecatetraenoyl, 18:3(9Z,12Z,15Z)/16:4(4Z,7Z,10Z,13Z)) + 2 Oxidized ferredoxin + 2 H2O in the chloroplast. omega-3 desaturase (18:3(9Z,12Z,15Z)/16:4(4Z,7Z,10Z,13Z)) (DGDG), encoded by KAJ9518868.1. MetaNetX MNXR97305.
- Digalactosyldiacylglycerol (1-(9Z)-octadecenoyl,2-(7Z,10Z)-hexadecadienoyl, 18:1(9Z)/16:2(7Z,10Z)) + 2 Reduced ferredoxin + 2 H+ + O2 -> Digalactosyldiacylglycerol (1-(9Z,12Z)-octadecadienoyl,2-(7Z,10Z)-hexadecadienoyl, 18:2(9Z,12Z)/16:2(7Z,10Z)) + 2 Oxidized ferredoxin + 2 H2O in the chloroplast. omega-6 desaturase (18:2(9Z,12Z)/16:2(7Z,10Z)) (DGDG), encoded by KAJ9518868.1. MetaNetX MNXR97310.
- Digalactosyldiacylglycerol (1-(9Z,12Z)-octadecadienoyl,2-(7Z,10Z)-hexadecadienoyl, 18:2(9Z,12Z)/16:2(7Z,10Z)) + 2 Reduced ferredoxin + 2 H+ + O2 -> Digalactosyldiacylglycerol (1-(9Z,12Z)-octadecadienoyl,2-(4Z,7Z,10Z)-hexadecatrienoyl, 18:2(9Z,12Z)/16:3(4Z,7Z,10Z)) + 2 Oxidized ferredoxin + 2 H2O in the chloroplast. digalatcosyldiacylglycerol 16-carbon delta4-desaturase (18:2(9Z,12Z)/16:3(4Z,7Z,10Z)), encoded by KAJ9522826.1. MetaNetX MNXR97275.
- Digalactosyldiacylglycerol (1-(9Z,12Z)-octadecadienoyl,2-(7Z,10Z)-hexadecadienoyl, 18:2(9Z,12Z)/16:2(7Z,10Z)) + H2O -> D-Galactose + Monogalactosyldiacylglycerol (1-(9Z,12Z)-octadecadienoyl,2-(7Z,10Z)-hexadecadienoyl, 18:2(9Z,12Z)/16:2(7Z,10Z)) in the chloroplast. digalactosyl-diacylglycerol galactohydrolase (18:2(9Z,12Z)/16:2(7Z,10)), encoded by KAJ9521015.1. MetaNetX MNXR97288.
- Digalactosyldiacylglycerol (1-(9Z,12Z)-octadecadienoyl,2-(7Z,10Z)-hexadecadienoyl, 18:2(9Z,12Z)/16:2(7Z,10Z)) + 2 Reduced ferredoxin + 2 H+ + O2 -> Digalactosyldiacylglycerol (1-(9Z,12Z)-octadecadienoyl,2-(7Z,10Z,13Z)-hexadecatrienoyl, 18:2(9Z,12Z)/16:3(7Z,10Z,13Z)) + 2 Oxidized ferredoxin + 2 H2O in the chloroplast. omega-3 desaturase (18:2(9Z,12Z)/16:3(7Z,10Z,13Z)) (DGDG), encoded by KAJ9518868.1. MetaNetX MNXR97299.
- Digalactosyldiacylglycerol (1-(9Z,12Z)-octadecadienoyl,2-(7Z,10Z)-hexadecadienoyl, 18:2(9Z,12Z)/16:2(7Z,10Z)) + 2 Reduced ferredoxin + 2 H+ + O2 -> Digalactosyldiacylglycerol (1-(9Z,12Z,15Z)-octadecatrienoyl,2-(7Z,10Z)-hexadecadienoyl, 18:3(9Z,12Z,15Z)/16:2(7Z,10Z)) + 2 Oxidized ferredoxin + 2 H2O in the chloroplast. omega-3 desaturase (18:3(9Z,12Z,15Z)/16:2(7Z,10Z)) (DGDG), encoded by KAJ9518868.1. MetaNetX MNXR97301.
- Digalactosyldiacylglycerol (1-(9Z,12Z,15Z)-octadecatrienoyl,2-(7Z,10Z)-hexadecadienoyl, 18:3(9Z,12Z,15Z)/16:2(7Z,10Z)) + 2 Reduced ferredoxin + 2 H+ + O2 -> Digalactosyldiacylglycerol (1-(9Z,12Z,15Z)-octadecatrienoyl,2-(4Z,7Z,10Z)-hexadecatrienoyl, 18:3(9Z,12Z,15Z)/16:3(4Z,7Z,10Z)) + 2 Oxidized ferredoxin + 2 H2O in the chloroplast. digalatcosyldiacylglycerol 16-carbon delta4-desaturase (18:3(9Z,12Z,15Z)/16:3(4Z,7Z,10Z)), encoded by KAJ9522826.1. MetaNetX MNXR97276.
- Digalactosyldiacylglycerol (1-(9Z,12Z,15Z)-octadecatrienoyl,2-(7Z,10Z)-hexadecadienoyl, 18:3(9Z,12Z,15Z)/16:2(7Z,10Z)) + H2O -> D-Galactose + Monogalactosyldiacylglycerol (1-(9Z,12Z,15Z)-octadecatrienoyl,2-(7Z,10Z)-hexadecadienoyl, 18:3(9Z,12Z,15Z)/16:2(7Z,10Z)) in the chloroplast. digalactosyl-diacylglycerol galactohydrolase (18:3(9Z,12Z,15Z)/16:2(7Z,10)), encoded by KAJ9521015.1. MetaNetX MNXR97292.
- Digalactosyldiacylglycerol (1-(9Z,12Z,15Z)-octadecatrienoyl,2-(7Z,10Z)-hexadecadienoyl, 18:3(9Z,12Z,15Z)/16:2(7Z,10Z)) + 2 Reduced ferredoxin + 2 H+ + O2 -> Digalactosyldiacylglycerol (1-(9Z,12Z,15Z)-octadecatrienoyl,2-(7Z,10Z,13Z)-hexadecatrienoyl, 18:3(9Z,12Z,15Z)/16:3(7Z,10Z,13Z)) + 2 Oxidized ferredoxin + 2 H2O in the chloroplast. omega-3 desaturase (18:3(9Z,12Z,15Z)/16:3(7Z,10Z,13Z)) (DGDG), encoded by KAJ9518868.1. MetaNetX MNXR97304.
- Digalactosyldiacylglycerol (1-(9Z)-octadecenoyl,2-(7Z)-hexadecenoyl, 18:1(9Z)/16:1(7Z)) + 2 Reduced ferredoxin + 2 H+ + O2 -> Digalactosyldiacylglycerol (1-(9Z,12Z)-octadecadienoyl,2-(7Z)-hexadecenoyl, 18:2(9Z,12Z)/16:1(7Z)) + 2 Oxidized ferredoxin + 2 H2O in the chloroplast. omega-6 desaturase (18:2(9Z,12Z)/16:1(7Z)) (DGDG), encoded by KAJ9518868.1. MetaNetX MNXR97308.
- Digalactosyldiacylglycerol (1-(9Z,12Z)-octadecadienoyl,2-(7Z)-hexadecenoyl, 18:2(9Z,12Z)/16:1(7Z)) + H2O -> D-Galactose + Monogalactosyldiacylglycerol (1-(9Z,12Z)-octadecadienoyl,2-(7Z)-hexadecenoyl, 18:2(9Z,12Z)/16:1(7Z)) in the chloroplast. digalactosyl-diacylglycerol galactohydrolase (18:2(9Z,12Z)/16:1(7Z)), encoded by KAJ9521015.1. MetaNetX MNXR97286.
- Digalactosyldiacylglycerol (1-(9Z,12Z)-octadecadienoyl,2-(7Z)-hexadecenoyl, 18:2(9Z,12Z)/16:1(7Z)) + 2 Reduced ferredoxin + 2 H+ + O2 -> Digalactosyldiacylglycerol (1-(9Z,12Z)-octadecadienoyl,2-(7Z,10Z)-hexadecadienoyl, 18:2(9Z,12Z)/16:2(7Z,10Z)) + 2 Oxidized ferredoxin + 2 H2O in the chloroplast. omega-6 desaturase (18:2(9Z,12Z)/16:2(7Z,10Z)) (DGDG), encoded by KAJ9518868.1. MetaNetX MNXR97311.
- Digalactosyldiacylglycerol (1-(9Z)-octadecenoyl,2-hexadecanoyl, 18:1(9Z)/16:0) + H2O -> D-Galactose + Monogalactosyldiacylglycerol (1-(9Z)-octadecenoyl,2-hexadecanoyl, 18:1(9Z)/16:0) in the chloroplast. digalactosyl-diacylglycerol galactohydrolase (18:1(9Z)/16:0), encoded by KAJ9521015.1. MetaNetX MNXR97280.
- 2 Reduced ferredoxin + 2 H+ + Monogalactosyldiacylglycerol (1-(9Z)-octadecenoyl,2-hexadecanoyl, 18:1(9Z)/16:0) + O2 -> 2 Oxidized ferredoxin + 2 H2O + Monogalactosyldiacylglycerol (1-(9Z)-octadecenoyl,2-(7Z)-hexadecenoyl, 18:1(9Z)/16:1(7Z)) in the chloroplast. monogalatcosyldiacylglycerol palmitate delta7-desaturase (18:1(9Z)/16:1(7Z)), encoded by KAJ9521093.1. MetaNetX MNXR101528.
- 2 Reduced ferredoxin + 2 H+ + Monogalactosyldiacylglycerol (1-(9Z)-octadecenoyl,2-hexadecanoyl, 18:1(9Z)/16:0) + O2 -> 2 Oxidized ferredoxin + 2 H2O + Monogalactosyldiacylglycerol (1-(9Z,12Z)-octadecadienoyl,2-hexadecanoyl, 18:2(9Z,12Z)/16:0) in the chloroplast. omega-6 desaturase (18:2(9Z,12Z)/16:0) (MGDG), encoded by KAJ9518868.1. MetaNetX MNXR101543.
- 2 Reduced ferredoxin + 2 H+ + Monogalactosyldiacylglycerol (1-(9Z,12Z)-octadecadienoyl,2-hexadecanoyl, 18:2(9Z,12Z)/16:0) + O2 -> 2 Oxidized ferredoxin + 2 H2O + Monogalactosyldiacylglycerol (1-(9Z,12Z)-octadecadienoyl,2-(7Z)-hexadecenoyl, 18:2(9Z,12Z)/16:1(7Z)) in the chloroplast. monogalatcosyldiacylglycerol palmitate delta7-desaturase (18:2(9Z,12Z)/16:1(7Z)), encoded by KAJ9521093.1. MetaNetX MNXR101529.
- 2 Reduced ferredoxin + 2 H+ + Monogalactosyldiacylglycerol (1-(9Z,12Z)-octadecadienoyl,2-hexadecanoyl, 18:2(9Z,12Z)/16:0) + O2 -> 2 Oxidized ferredoxin + 2 H2O + Monogalactosyldiacylglycerol (1-(9Z,12Z,15Z)-octadecatrienoyl,2-hexadecanoyl, 18:3(9Z,12Z,15Z)/16:0) in the chloroplast. omega-3 desaturase (18:3(9Z,12Z,15Z)/16:0) (MGDG), encoded by KAJ9518868.1. MetaNetX MNXR101535.
- Digalactosyldiacylglycerol (1-(9Z)-octadecenoyl,2-hexadecanoyl, 18:1(9Z)/16:0) + 2 Reduced ferredoxin + 2 H+ + O2 -> Digalactosyldiacylglycerol (1-(9Z,12Z)-octadecadienoyl,2-hexadecanoyl, 18:2(9Z,12Z)/16:0) + 2 Oxidized ferredoxin + 2 H2O in the chloroplast. omega-6 desaturase (18:2(9Z,12Z)/16:0) (DGDG), encoded by KAJ9518868.1. MetaNetX MNXR97307.
- Digalactosyldiacylglycerol (1-(9Z,12Z)-octadecadienoyl,2-hexadecanoyl, 18:2(9Z,12Z)/16:0) + 2 Reduced ferredoxin + 2 H+ + O2 -> Digalactosyldiacylglycerol (1-(9Z,12Z)-octadecadienoyl,2-(7Z)-hexadecenoyl, 18:2(9Z,12Z)/16:1(7Z)) + 2 Oxidized ferredoxin + 2 H2O in the chloroplast. digalatcosyldiacylglycerol palmitate delta7-desaturase (18:2(9Z,12Z)/16:1(7Z)), encoded by KAJ9521093.1. MetaNetX MNXR97279.
- Digalactosyldiacylglycerol (1-(9Z,12Z)-octadecadienoyl,2-hexadecanoyl, 18:2(9Z,12Z)/16:0) + H2O -> D-Galactose + Monogalactosyldiacylglycerol (1-(9Z,12Z)-octadecadienoyl,2-hexadecanoyl, 18:2(9Z,12Z)/16:0) in the chloroplast. digalactosyl-diacylglycerol galactohydrolase (18:2(9Z,12Z)/16:0), encoded by KAJ9521015.1. MetaNetX MNXR97285.

Subsystem: G_Glycerolipid metabolism